Mageeibacillus_0 (cgj-tang/MAMBO_MCMC_run), a genome-scale metabolic model of an organism or community that the file does not name: subsystems with one or two reactions
The model file names no subsystems; reactions are grouped by the subsystem or pathway that their identifiers have in BiGG, VMH, KEGG or MetaCyc, so a group may be only a fragment of its pathway.

Taurine and hypotaurine metabolism
1. ATP:acetate phosphotransferase (rxn00225_c0), EC 2.7.2.1, 2.7.2.15
   ATP + Acetate + H+ ⇌ ADP + Acetylphosphate  (cytosol_0)
   Genes: kb|g.3028.peg.159
2. Acetyl-CoA:orthophosphate acetyltransferase (rxn00173_c0), EC 2.3.1.8
   Phosphate + Acetyl-CoA + H+ ⇌ CoA + Acetylphosphate  (cytosol_0)
   Genes: kb|g.3028.peg.942

Streptomycin biosynthesis
1. dTTP:alpha-D-glucose-1-phosphate thymidylyltransferase (rxn01675_c0), EC 2.7.7.24
   Glucose-1-phosphate + TTP ⇌ PPi + dTDPglucose  (cytosol_0)
   Genes: kb|g.3028.peg.1021

poly(ribitol phosphate) wall teichoic acid biosynthesis I (B. subtilis)
1. UDP-N-acetyl-D-mannosamine:N-acetyl-beta-D- (rxn03852_c0), EC 2.4.1.187
   UDP-N-acetyl-D-mannosamine + Undecaprenyl diphospho N-acetyl-glucosamine ⇌ UDP + N-Acetyl-beta-D-mannosaminyl-1,4-N-acetyl-D- glucosaminyldiphosphoundecaprenol  (cytosol_0)
   Genes: kb|g.3028.peg.725

Methane metabolism
1. ATP:D-fructose-6-phosphate 1-phosphotransferase (rxn00545_c0), EC 2.7.1.11
   ATP + D-fructose-6-phosphate ⇌ ADP + D-fructose-1,6-bisphosphate  (cytosol_0)
   Genes: (kb|g.3028.peg.698) or (kb|g.3028.peg.1122)
2. D-Fructose-1,6-bisphosphate D-glyceraldehyde-3-phosphate-lyase (rxn00786_c0), EC 4.1.2.13
   D-fructose-1,6-bisphosphate ⇌ Glycerone-phosphate + Glyceraldehyde3-phosphate  (cytosol_0)
   Genes: kb|g.3028.peg.779

Folate biosynthesis
1. Tetrahydrofolate:L-glutamate gamma-ligase (ADP-forming) (rxn00689_c0), EC 6.3.2.17
   ATP + L-Glutamate + Tetrahydrofolate → ADP + Phosphate + H+ + THF-L-glutamate  (cytosol_0)
   Genes: (kb|g.3028.peg.1160) and (kb|g.3028.peg.1160)
2. 7,8-dihydropteroate:L-glutamate ligase (ADP-forming) (rxn01603_c0), EC 6.3.2.12, 6.3.2.17
   ATP + L-Glutamate + Dihydropteroate → ADP + Phosphate + H+ + Dihydrofolate  (cytosol_0)
   Genes: (kb|g.3028.peg.1160) and (kb|g.3028.peg.1160)

Phenylalanine metabolism
1. (S)-3-hydroxyacyl-CoA:NAD+ oxidoreductase (rxn04750_c0), EC 1.1.1.157, 1.1.1.35
   NAD + (3S)-3-Hydroxyadipyl-CoA ⇌ NADH + H+ + 3-Oxoadipyl-CoA  (cytosol_0)
   Genes: unknown gene and (kb|g.3028.peg.948)
2. acetaldehyde:NAD+ oxidoreductase (CoA-acetylating) (rxn00171_c0), EC 1.2.1.10
   NAD + CoA + Acetaldehyde ⇌ NADH + Acetyl-CoA + H+  (cytosol_0)
   Genes: (kb|g.3028.peg.1385) or (kb|g.3028.peg.1022)

Inositol phosphate metabolism
1. 2,4,6/3,5-Pentahydroxycyclohexanone hydro-lyase (rxn02007_c0), EC 4.2.1.44
   2-Inosose → H2O + DKDI  (cytosol_0)
   Genes: kb|g.3028.peg.303
2. rxn12147 (rxn12147_c0), EC 3.7.1.-, 3.7.1.22
   H2O + DKDI → H+ + 5-Deoxy glucuronic acid  (cytosol_0)
   Genes: kb|g.3028.peg.639

D-Alanine metabolism
1. L-Alanine racemase (rxn00283_c0), EC 5.1.1.1
   L-Alanine ⇌ D-Alanine  (cytosol_0)
   Genes: kb|g.3028.peg.130
2. D-AlanineD-Alanine ligase (ADP-forming) (rxn00851_c0), EC 6.3.2.4
   ATP + 2 D-Alanine → ADP + Phosphate + H+ + Ala-Ala  (cytosol_0)
   Genes: kb|g.3028.peg.17

Riboflavin metabolism
1. ATP:riboflavin 5'-phosphotransferase (rxn00392_c0), EC 2.7.1.26
   ATP + Riboflavin ⇌ ADP + FMN  (cytosol_0)
   Genes: (kb|g.3028.peg.621) and (kb|g.3028.peg.621)
2. ATP:FMN adenylyltransferase (rxn00122_c0), EC 2.7.7.2
   ATP + FMN → PPi + FAD  (cytosol_0)
   Genes: (kb|g.3028.peg.621) and (kb|g.3028.peg.621)

Valine, leucine and isoleucine biosynthesis
1. 3-Isopropylmalate:NAD+ oxidoreductase (rxn03062_c0), EC 1.1.1.85
   NAD + 3-Isopropylmalate ⇌ NADH + H+ + 2-isopropyl-3-oxosuccinate  (cytosol_0)
   Genes: kb|g.3028.peg.1490
2. 2-Oxo-4-methyl-3-carboxypentanoate decarboxylation (rxn01208_c0)
   H+ + 2-isopropyl-3-oxosuccinate → CO2 + 4MOP  (cytosol_0)
   Genes: unknown gene

Glycerolipid metabolism
1. Glycerol:NAD+ oxidoreductase (rxn00763_c0), EC 1.1.1.-, 1.1.1.1, 1.1.1.21
   NAD + Glycerol ⇌ NADH + H+ + D-Glyceraldehyde  (cytosol_0)
   Genes: (kb|g.3028.peg.1385) or (kb|g.3028.peg.1022)
2. ATP:glycerol 3-phosphotransferase (rxn00615_c0), EC 2.7.1.30
   ATP + Glycerol ⇌ ADP + Glycerol-3-phosphate  (cytosol_0)
   Genes: kb|g.3028.peg.1402

Butanoate metabolism
1. Acetoacetate:CoA ligase (AMP-forming) (rxn00988_c0), EC 6.2.1.16
   ATP + CoA + H+ + Acetoacetate → PPi + AMP + Acetoacetyl-CoA  (cytosol_0)
   Genes: ((kb|g.3028.peg.925) or (kb|g.3028.peg.1470) or (kb|g.3028.peg.849) or (kb|g.3028.peg.31) or (kb|g.3028.peg.947)) and unknown gene

glycerol degradation I
1. glycerol transport in/out via diffusion reversible (rxn05581_c0)
   Glycerol [cytosol_0] ⇌ Glycerol [extracellular_0]
   Genes: kb|g.3028.peg.125

ophiobolin F biosynthesis
1. GGTT (rxn05287_c0), EC 2.5.1.81
   Isopentenyldiphosphate + Geranylgeranyl diphosphate → PPi + pendp  (cytosol_0)
   Genes: kb|g.3028.peg.701

Biosynthesis of siderophore group nonribosomal peptides
1. Isochorismate pyruvate-hydrolase (rxn02177_c0), EC 3.3.2.1
   H2O + Isochorismate → Pyruvate + 2,3-Dihydroxy-2,3-dihydrobenzoate  (cytosol_0)
   Genes: kb|g.3028.peg.881

Glutathione metabolism
1. membrane alanyl aminopeptidase (rxn00650_c0), EC 3.4.11.1, 3.4.11.2, 3.4.11.23
   H2O + Cys-Gly ⇌ Glycine + L-Cysteine  (cytosol_0)
   Genes: (kb|g.3028.peg.1269) or (kb|g.3028.peg.1400) or (kb|g.3028.peg.263)
2. glutathione hydralase (periplasmic) (rxn00350_c0), EC 2.3.2.2, 3.4.19.13
   L-Glutamate + Cys-Gly → H2O + GSH  (cytosol_0)
   Genes: unknown gene

Fatty Acid Degradation
1. (S)-3-Hydroxybutanoyl-CoA:NAD+ oxidoreductase (rxn01451_c0), EC 1.1.1.211, 1.1.1.35
   NAD + (S)-3-Hydroxybutyryl-CoA ⇌ NADH + H+ + Acetoacetyl-CoA  (cytosol_0)
   Genes: unknown gene and (kb|g.3028.peg.948)

Carbon fixation in photosynthetic organisms
1. D-Fructose 6-phosphate:D-glyceraldehyde-3-phosphate glycolaldehyde (rxn00785_c0), EC 2.2.1.1
   D-fructose-6-phosphate + Glyceraldehyde3-phosphate ⇌ D-Xylulose5-phosphate + D-Erythrose4-phosphate  (cytosol_0)
   Genes: kb|g.3028.peg.636
2. Sedoheptulose 1,7-bisphosphate D-glyceraldehyde-3-phosphate-lyase (rxn01334_c0), EC 4.1.2.-, 4.1.2.13
   Sedoheptulose 1,7-bisphosphate ⇌ Glycerone-phosphate + D-Erythrose4-phosphate  (cytosol_0)
   Genes: kb|g.3028.peg.779

glycerol degradation V
1. Phosphoenolpyruvate:glycerone phosphotransferase (rxn00745_c0), EC 2.7.1.121
   Phosphoenolpyruvate + Glycerone ⇌ Pyruvate + Glycerone-phosphate  (cytosol_0)
   Genes: (kb|g.3028.peg.49) or (kb|g.3028.peg.693)

ATP biosynthesis
1. ATP synthase (four protons for one ATP) (rxn10042_c0), EC 3.6.3.14, 7.1.2.2
   ADP [cytosol_0] + Phosphate [cytosol_0] + 4 H+ [extracellular_0] ⇌ H2O [cytosol_0] + ATP [cytosol_0] + 3 H+ [cytosol_0]
   Genes: (kb|g.3028.peg.921) and unknown gene and (kb|g.3028.peg.748) and unknown gene and (kb|g.3028.peg.411) and (kb|g.3028.peg.350) and (kb|g.3028.peg.161) and (kb|g.3028.peg.580) and (kb|g.3028.peg.549)

sedoheptulose bisphosphate bypass
1. ATP:Sedoheptulose 7-phosphate 1-phosphotransferase (rxn01343_c0), EC 2.7.1.11
   ATP + Sedoheptulose7-phosphate ⇌ ADP + Sedoheptulose 1,7-bisphosphate  (cytosol_0)
   Genes: (kb|g.3028.peg.698) or (kb|g.3028.peg.1122)

Galactose metabolism
1. ATP:D-tagatose-6-phosphate 1-phosphotransferase (rxn02314_c0), EC 2.7.1.11, 2.7.1.144, 2.7.1.56
   ATP + D-Tagatose 6-phosphate ⇌ ADP + D-Tagatose 1,6-biphosphate  (cytosol_0)
   Genes: (kb|g.3028.peg.698) or (kb|g.3028.peg.1122)
2. UDPglucose 4-epimerase (rxn00214_c0), EC 5.1.3.2
   UDP-glucose ⇌ UDP-galactose  (cytosol_0)
   Genes: kb|g.3028.peg.556

long-chain fatty acid activation
1. fatty-acid--CoA ligase (octadecanoate) (rxn09449_c0), EC 6.2.1.3
   ATP + CoA + H+ + ocdca → PPi + AMP + strcoa  (cytosol_0)
   Genes: (kb|g.3028.peg.925) or (kb|g.3028.peg.1470) or (kb|g.3028.peg.849) or (kb|g.3028.peg.31) or (kb|g.3028.peg.947)
2. fatty-acid--CoA ligase (tetradecanoate) (rxn05736_c0), EC 6.2.1.3
   ATP + CoA + H+ + Myristic acid → PPi + AMP + Myristoyl-CoA  (cytosol_0)
   Genes: (kb|g.3028.peg.925) or (kb|g.3028.peg.1470) or (kb|g.3028.peg.849) or (kb|g.3028.peg.31) or (kb|g.3028.peg.947)

Citrate cycle (TCA cycle)
1. (S)-Malate hydro-lyase (rxn00799_c0), EC 4.2.1.2
   L-Malate ⇌ H2O + Fumarate  (cytosol_0)
   Genes: kb|g.3028.peg.61

Tryptophan metabolism
1. L-Tryotophan indole-lyase (deaminating) (rxn00473_c0), EC 4.1.99.1
   H2O + L-Tryptophan → NH3 + Pyruvate + indol  (cytosol_0)
   Genes: kb|g.3028.peg.450

superpathway of histidine, purine, and pyrimidine biosynthesis
1. dihydoorotic acid dehydrogenase (quinone8) (rxn08335_c0), EC 1.3.3.1, 1.3.5.2
   S-Dihydroorotate + Ubiquinone-8 → Orotate + Ubiquinol-8  (cytosol_0)
   Genes: (kb|g.3028.peg.1431) and (kb|g.3028.peg.1331)

Benzoate degradation
1. (S)-3-Hydroxybutanoyl-CoA:NADP+ oxidoreductase (rxn01452_c0), EC 1.1.1.157
   NADP + (S)-3-Hydroxybutyryl-CoA ⇌ NADPH + H+ + Acetoacetyl-CoA  (cytosol_0)
   Genes: kb|g.3028.peg.948

(aminomethyl)phosphonate degradation
1. Pyrophosphate phosphohydrolase (rxn00001_c0), EC 3.6.1.1
   H2O + PPi → 2 Phosphate + 2 H+  (cytosol_0)
   Genes: kb|g.3028.peg.771

Nitrogen metabolism
1. carbamate hydro-lyase (rxn05064_c0), EC 3.5.1.110, 4.2.1.104
   2 H+ + Carbamate ⇌ CO2 + NH3  (cytosol_0)
   Genes: unknown gene

aminopropanol phosphate biosynthesis II
1. L-2-amino-3-oxobutanoate decarboxylation (spontaneous) (rxn02666_c0)
   CO2 + Aminoacetone ⇌ H+ + L-2-Amino-acetoacetate  (cytosol_0)
   Genes: unknown gene

Tropane, piperidine and pyridine alkaloid biosynthesis
1. 2-Aminoadipate 6-semialdehyde (rxn01664_c0), EC 1.4.1.18
   2-Aminoadipate 6-semialdehyde → H2O + H+ + delta1-Piperideine-6-L-carboxylate  (cytosol_0)
   Genes: unknown gene

superpathway of chorismate metabolism
1. 1,4-dihydroxy-2-naphthoate octaprenyltransferase (rxn08333_c0), EC 2.5.1.74
   H+ + 1-4-Dihydroxy-2-naphthoate + Farnesylfarnesylgeraniol → CO2 + PPi + 2-Demethylmenaquinol 8  (cytosol_0)
   Genes: unknown gene
2. S-adenosylmethione:2-demthylmenaquinole methyltransferase (menaquinone 8) (rxn08130_c0), EC 2.1.1.163
   S-Adenosyl-L-methionine + 2-Demethylmenaquinol 8 → S-Adenosyl-homocysteine + H+ + Menaquinol 8  (cytosol_0)
   Genes: unknown gene

L-isoleucine degradation I
1. (S)-3-methyl-2-oxopentanoate:NAD+ 2-oxidoreductase (rxn02269_c0), EC 1.2.1.-, 1.2.1.25
   NAD + CoA + 3MOP → NADH + CO2 + 2-Methylbutyryl-CoA  (cytosol_0)
   Genes: unknown gene

enterobacterial common antigen biosynthesis
1. UDP-N-acetylglucosamine:undecaprenylphosphate N-acetylglucosamine -1-phosphate transferase (rxn08040_c0), EC 2.7.8.33
   UDP-N-acetylglucosamine + Undecaprenylphosphate → UMP + Undecaprenyl diphospho N-acetyl-glucosamine  (cytosol_0)
   Genes: unknown gene

L-leucine degradation I
1. 4-Methyl-2-oxopentanoate:NAD+ oxidoreductase (rxn01207_c0), EC 1.2.1.25
   NAD + CoA + 4MOP → NADH + CO2 + Isovaleryl-CoA  (cytosol_0)
   Genes: unknown gene